One subsystem of Path2Models BMID000000141647, a genome-scale metabolic model of Wolbachia pipientis subsp. Culex pipiens (strain wPip): 4 reactions and 5 genes.
The model assigns no subsystems; reactions are grouped by the KEGG pathway of their KEGG reaction, so a group may be only a fragment of its pathway. Arrows are two-way because the pipeline did not curate directions.

1. Propanoyl-CoA:carbon-dioxide ligase (ADP-forming), EC 6.4.1.3
   H(+) + (S)-methylmalonyl-CoA(5-) + ADP + phosphate ⇌ ATP + bicarbonate + propionyl-CoA(4-)  (intracellular)
   Genes: WPa_0617 or WPa_0889
   KEGG R01859

2. malonyl-CoA carboxy-lyase (acetyl-CoA-forming), EC 4.1.1.9
   H(+) + malonyl-CoA(5-) ⇌ CO(2) + acetyl-CoA(4-)  (intracellular)
   Genes: WPa_0494
   KEGG R00233

3. Succinate:CoA ligase (ADP-forming), EC 6.2.1.4, 6.2.1.5
   ADP + phosphate + succinyl-CoA(5-) ⇌ CoA + succinate(2-) + ATP  (intracellular)
   Genes: WPa_0960 or WPa_0961
   KEGG R00405

4. Succinate:CoA ligase (GDP-forming), EC 6.2.1.4
   H(+) + CoA + succinate(2-) + GTP ⇌ GDP(2-) + phosphate + succinyl-CoA(5-)  (intracellular)
   Genes: WPa_0960 or WPa_0961
   KEGG R00432

Subsystem: Propanoate metabolism